# Phosphatidylethanolamine Biosynthesis PE(15:0/14:1(9Z)) (SMP0150537, PW152206)

Organism: Bos taurus
Category: Metabolite Pathway / Metabolic
Propagated by homology from SMP0015115

## Description
Phosphatidylethanolamines (PE) are a class of phospholipids that incorporate a phosphoric acid headgroup into a diacylglycerol backbone. They are the second most abundant phospholipid in eukaryotic cell membranes, and contrary to phosphatidylcholine, it is concentrated with phosphatidylserine in the cell membrane's inner leaflet. In Homo sapiens, there exist two phosphatidylethanolamine biosynthesis pathways. In the visualization, all enzymes that are dark green in colour are membrane-localized. The first pathway synthesizes phosphatidylethanolamine from ethanolamine via the Kennedy pathway. First, the cytosol-localized enzyme choline/ethanolamine kinase catalyzes the conversion of choline into phosphocholine. Second, choline-phosphate cytidylyltransferase, localized to the endoplasmic reticulum membrane, catalyzes the conversion of phosphocholine to CDP-choline. Last, choline/ethanolaminephosphotransferase catalyzes phosphatidylcholine biosynthesis from CDP-choline. It requires either magnesium or manganese ions as cofactors. Phosphatidylethanolamine is also synthesized from phosphatidylserine at the mitochondrial inner membrane by phosphatidylserine decarboxylase. Phosphatidylserine, itself, is synthesized using a base-exchange reaction with phosphatidylcholine. This reaction is catalyzed by phosphatidylserine synthase which is located in the endoplasmic reticulum membrane.

## Proteins
Ethanolamine-phosphate cytidylyltransferase (PCYT2, Q5EA75)

## Metabolites
Adenosine diphosphate; Adenosine triphosphate; Carbon dioxide; CDP-ethanolamine; Choline; Cytidine monophosphate; Cytidine triphosphate; DG(15:0/14:1(9Z)/0:0); Ethanolamine; Hydrogen Ion; L-Serine; O-Phosphoethanolamine; PC(15:0/14:1(9Z)); PE(15:0/14:1(9Z)); Phosphatidylcholine; PS(15:0/14:1(9Z)); Pyrophosphate

## Reactions among these elements
1. Ethanolamine + Adenosine triphosphate => O-Phosphoethanolamine + Adenosine diphosphate + Hydrogen Ion; enzyme: Choline/ethanolamine kinase
2. Cytidine triphosphate + O-Phosphoethanolamine => Pyrophosphate + CDP-ethanolamine; enzyme: Ethanolamine-phosphate cytidylyltransferase (PCYT2)
3. CDP-ethanolamine + DG(15:0/14:1(9Z)/0:0) => Cytidine monophosphate + PE(15:0/14:1(9Z)); enzyme: Choline/ethanolaminephosphotransferase
4. PC(15:0/14:1(9Z)) + L-Serine => Choline + PS(15:0/14:1(9Z)); enzyme: Phosphatidylserine synthase
5. PS(15:0/14:1(9Z)) => PE(15:0/14:1(9Z)) + Carbon dioxide; enzyme: Phosphatidylserine decarboxylase

## References
PMID 19393038, PMID 16305752, PMID 6859873